Riboflavin metabolism in Rhodopseudomonas palustris CGA009
Subsystem of Rhodopseudomonas palustris CGA009 (ModelSEED/ProjectNotebooks), a genome-scale metabolic model of Rhodopseudomonas palustris CGA009. It holds 9 reactions and 7 genes.
The model file names no subsystems; reactions are grouped by the subsystem or pathway that their identifiers have in BiGG, VMH, KEGG or MetaCyc, so a group may be only a fragment of its pathway.

reaction | equation | compartment | EC | gene rule | PMID
rxn00300: GTP 7,8-8,9-dihydrolase (pyrophosphate-forming) | 3 H2O + GTP -> 2,5-Diamino-6-(5'-phosphoribosylamino)-4-pyrimidineone + Formate + H+ + PPi | cytosol | 3.5.4.25 | peg_1088 | -
rxn02475: 2,5-Diamino-6-hydroxy-4-(5-phosphoribosylamino)-pyrimidine | 2,5-Diamino-6-(5'-phosphoribosylamino)-4-pyrimidineone + H2O + H+ -> NH3 + 5-Amino-6--5-phosphoribosylaminouracil | cytosol | 3.5.4.26 | peg_2712 | -
rxn02474: 5-amino-6-(5-phosphoribitylamino)uracil:NADP+ 1'-oxidoreductase | 5-Amino-6--5-phosphoribitylaminouracil + NADP <-> NADPH + 5-Amino-6--5-phosphoribosylaminouracil + H+ | cytosol | 1.1.1.193 | peg_2712 | -
rxn05039: pyrimidine phosphatase | 5-Amino-6--5-phosphoribitylaminouracil + H2O -> Phosphate + H+ + 4--1-D-Ribitylamino-5-aminouracil | cytosol | 3.1.3.-, 3.1.3.104 | GAP | -
rxn03080: 6,7-Dimethyl-8-(1-D-ribityl)lumazine:6,7-dimethyl-8-(1-D-ribityl) | 3-4-dihydroxy-2-butanone4-phosphate + 4--1-D-Ribitylamino-5-aminouracil <-> Phosphate + 2 H2O + H+ + 6-7-Dimethyl-8--1-D-ribityllumazine | cytosol | 2.5.1.78 | peg_4342 or peg_2714 | -
rxn00048: 6,7-Dimethyl-8-(1-D-ribityl)lumazine:6,7-dimethyl-8-(1-D-ribityl) | 2 6-7-Dimethyl-8--1-D-ribityllumazine -> 4--1-D-Ribitylamino-5-aminouracil + Riboflavin | cytosol | 2.5.1.9 | peg_2713 | -
rxn00392: ATP:riboflavin 5'-phosphotransferase | ATP + Riboflavin <-> FMN + ADP | cytosol | 2.7.1.26 | peg_4358 | -
rxn00122: ATP:FMN adenylyltransferase | ATP + FMN -> FAD + PPi | cytosol | 2.7.7.2 | peg_4358 | -
rxn05040: 3,4-Dihydroxy-2-butanone 4-phosphate synthase | D-Ribulose5-phosphate -> 3-4-dihydroxy-2-butanone4-phosphate + Formate + H+ | cytosol | 4.1.99.12 | peg_1088 | -

Genes: peg_1088, peg_4358, GAP, peg_4342, peg_2714, peg_2712, peg_2713